Lactobacillus paraplantarum strain CRL 1905 (Tjmoutinho/Lactobacillus): Transport
Organism: Lactiplantibacillus paraplantarum
103 reactions and 66 genes.
The model file names no subsystems; reactions are grouped by the subsystem or pathway that their identifiers have in BiGG, VMH, KEGG or MetaCyc, so a group may be only a fragment of its pathway.

reaction | equation | compartment | EC | gene rule | PMID
rxn05614_c: L-methionine R-oxide transport via ABC system | H2O [cytosol] + ATP [cytosol] + L-methionine R-oxide [extracellular] => ADP [cytosol] + Phosphate [cytosol] + H+ [cytosol] + L-methionine R-oxide [cytosol] | several | - | 60520_._4_._peg_._1157 and 60520_._4_._peg_._1158 | -
rxn10344_c: Lead (Pb+2) ABC transporter | H2O [cytosol] + ATP [cytosol] + Pb [cytosol] => ADP [cytosol] + Phosphate [cytosol] + H+ [cytosol] + Pb [extracellular] | several | - | 60520_._4_._peg_._1456 or 60520_._4_._peg_._56 | -
rxn05582_c: glycine transport in/out via proton symport | Glycine [extracellular] + H+ [extracellular] <=> Glycine [cytosol] + H+ [cytosol] | several | 2.A.3.1.- | 60520_._4_._peg_._1102 | -
rxn05542_c: oligopeptide-transporting ATPase | H2O [cytosol] + ATP [cytosol] + L-alanylglycine [extracellular] => ADP [cytosol] + Phosphate [cytosol] + H+ [cytosol] + L-alanylglycine [cytosol] | several | 3.6.3.23, 3.A.1.5.- | (60520_._4_._peg_._1313 or 60520_._4_._peg_._709) or (60520_._4_._peg_._1311 or 60520_._4_._peg_._711) or (60520_._4_._peg_._1314 or 60520_._4_._peg_._710) or (60520_._4_._peg_._1310 or 60520_._4_._peg_._278 or 60520_._4_._peg_._279 or 60520_._4_._peg_._371 or 60520_._4_._peg_._432 or 60520_._4_._peg_._451 or 60520_._4_._peg_._713 or 60520_._4_._peg_._986) | -
rxn05545_c: Dipeptide transport via ABC system (ala-thr) | H2O [cytosol] + ATP [cytosol] + ala-L-Thr-L [extracellular] => ADP [cytosol] + Phosphate [cytosol] + H+ [cytosol] + ala-L-Thr-L [cytosol] | several | 3.A.1.5.- | (60520_._4_._peg_._1313 or 60520_._4_._peg_._709) or (60520_._4_._peg_._1311 or 60520_._4_._peg_._711) or (60520_._4_._peg_._1314 or 60520_._4_._peg_._710) or (60520_._4_._peg_._1310 or 60520_._4_._peg_._278 or 60520_._4_._peg_._279 or 60520_._4_._peg_._371 or 60520_._4_._peg_._432 or 60520_._4_._peg_._451 or 60520_._4_._peg_._713 or 60520_._4_._peg_._986) | -
rxn05541_c: Dipeptide transport via ABC system (ala-glu) | H2O [cytosol] + ATP [cytosol] + ala-L-glu-L [extracellular] => ADP [cytosol] + Phosphate [cytosol] + H+ [cytosol] + ala-L-glu-L [cytosol] | several | 3.A.1.5.- | (60520_._4_._peg_._1313 or 60520_._4_._peg_._709) or (60520_._4_._peg_._1311 or 60520_._4_._peg_._711) or (60520_._4_._peg_._1314 or 60520_._4_._peg_._710) or (60520_._4_._peg_._1310 or 60520_._4_._peg_._278 or 60520_._4_._peg_._279 or 60520_._4_._peg_._371 or 60520_._4_._peg_._432 or 60520_._4_._peg_._451 or 60520_._4_._peg_._713 or 60520_._4_._peg_._986) | -
rxn05647_c: salicin transport via PEP:Pyr PTS | Phosphoenolpyruvate [cytosol] + Salicin [extracellular] <=> Pyruvate [cytosol] + Salicin-6P [cytosol] | several | - | (60520_._4_._peg_._1031 or 60520_._4_._peg_._1035) and (60520_._4_._peg_._1031 or 60520_._4_._peg_._1035) and (60520_._4_._peg_._1031 or 60520_._4_._peg_._1035) and (60520_._4_._peg_._1473 or 60520_._4_._peg_._703) | -
rxn05569_c: D-glucosamine transport via PEP:Pyr PTS | Phosphoenolpyruvate [cytosol] + GLUM [extracellular] <=> Pyruvate [cytosol] + D-Glucosamine phosphate [cytosol] | several | - | 60520_._4_._peg_._1473 or 60520_._4_._peg_._703 | -
rxn05560_c: D-fructose transport via PEP:Pyr PTS | Phosphoenolpyruvate [cytosol] + D-Fructose [extracellular] <=> Pyruvate [cytosol] + D-fructose-1-phosphate [cytosol] | several | - | (60520_._4_._peg_._1473 or 60520_._4_._peg_._703) and 60520_._4_._peg_._85 and 60520_._4_._peg_._85 and 60520_._4_._peg_._85 | -
rxn05617_c: mannitol transport via PEP:Pyr PTS | Phosphoenolpyruvate [cytosol] + D-Mannitol [extracellular] <=> Pyruvate [cytosol] + D-mannitol-1-phosphate [cytosol] | several | - | (60520_._4_._peg_._1473 or 60520_._4_._peg_._703) and 60520_._4_._peg_._250 and 60520_._4_._peg_._252 and 60520_._4_._peg_._252 | -
rxn05607_c: maltose transport via PEP:Pyr PTS | Phosphoenolpyruvate [cytosol] + Maltose [extracellular] <=> Pyruvate [cytosol] + maltose-6-phosphate [cytosol] | several | - | 60520_._4_._peg_._1473 or 60520_._4_._peg_._703 | -
rxn05655_c: sucrose transport via PEP:Pyr PTS | Phosphoenolpyruvate [cytosol] + Sucrose [extracellular] <=> Pyruvate [cytosol] + 6-Phosphosucrose [cytosol] | several | - | (60520_._4_._peg_._1473 or 60520_._4_._peg_._703) and (60520_._4_._peg_._291 or 60520_._4_._peg_._615) and (60520_._4_._peg_._291 or 60520_._4_._peg_._615) | -
rxn05567_c: Galactitol transport via PEP:Pyr PTS | Phosphoenolpyruvate [cytosol] + Dulcose [extracellular] <=> Pyruvate [cytosol] + Galactitol 1-phosphate [cytosol] | several | - | (60520_._4_._peg_._1473 or 60520_._4_._peg_._703) and 60520_._4_._peg_._1052 and 60520_._4_._peg_._1053 | -
rxn05485_c: N-Acetyl-D-glucosamine transport via PEP:Pyr PTS | Phosphoenolpyruvate [cytosol] + N-Acetyl-D-glucosamine [extracellular] <=> Pyruvate [cytosol] + N-Acetyl-D-glucosamine 6-phosphate [cytosol] | several | - | (60520_._4_._peg_._1473 or 60520_._4_._peg_._703) and 60520_._4_._peg_._1679 and 60520_._4_._peg_._1679 | -
rxn05501_c: arbutin transport via PEP:Pyr PTS | Phosphoenolpyruvate [cytosol] + Ursin [extracellular] <=> Pyruvate [cytosol] + Arbutin-6P [cytosol] | several | - | (60520_._4_._peg_._1031 or 60520_._4_._peg_._1035) and (60520_._4_._peg_._1031 or 60520_._4_._peg_._1035) and (60520_._4_._peg_._1031 or 60520_._4_._peg_._1035) and (60520_._4_._peg_._1473 or 60520_._4_._peg_._703) | -
rxn10184_c: D-sorbitol transport via PEP:Pyr PTS | Phosphoenolpyruvate [cytosol] + Sorbitol [extracellular] <=> Pyruvate [cytosol] + Sorbitol 6-phosphate [cytosol] | several | - | (60520_._4_._peg_._1473 or 60520_._4_._peg_._703) and 60520_._4_._peg_._478 and 60520_._4_._peg_._480 | -
rxn05610_c: D-mannose transport via PEP:Pyr PTS | Phosphoenolpyruvate [cytosol] + D-Mannose [extracellular] <=> Pyruvate [cytosol] + D-mannose-6-phosphate [cytosol] | several | - | 60520_._4_._peg_._1473 or 60520_._4_._peg_._703 | -
rxn05226_c: D-glucose transport via PEP:Pyr PTS | D-Glucose [extracellular] + Phosphoenolpyruvate [cytosol] <=> Pyruvate [cytosol] + D-glucose-6-phosphate [cytosol] | several | - | 60520_._4_._peg_._1473 or 60520_._4_._peg_._703 | -
rxn02005_c: trehalose transport via PEP:Pyr PTS | Phosphoenolpyruvate [cytosol] + TRHL [extracellular] <=> Pyruvate [cytosol] + Trehalose 6-phosphate [cytosol] | several | - | (60520_._4_._peg_._1473 or 60520_._4_._peg_._703) and 60520_._4_._peg_._634 and 60520_._4_._peg_._634 | -
rxn05518_c: cellobiose transport via PEP:Pyr PTS | Phosphoenolpyruvate [cytosol] + CELB [extracellular] <=> Pyruvate [cytosol] + cellobiose 6-phoshate [cytosol] | several | - | (60520_._4_._peg_._1026 or 60520_._4_._peg_._1714 or 60520_._4_._peg_._542 or 60520_._4_._peg_._818 or 60520_._4_._peg_._909 or 60520_._4_._peg_._912) or 60520_._4_._peg_._1713 | -
rxn05516_c: Cadmium-translocating P-type ATPase | H2O [cytosol] + ATP [cytosol] + Cd2+ [cytosol] => ADP [cytosol] + Phosphate [cytosol] + H+ [cytosol] + Cd2+ [extracellular] | several | 3.6.3.3, 3.6.3.46, 3.A.3.-.- | 60520_._4_._peg_._1456 or 60520_._4_._peg_._56 | -
rxn05319_c: H2Ot5 | H2O [cytosol] => H2O [extracellular] | several | - | - | -
rxn05298_c: Na+/glutamate symport | L-Glutamate [extracellular] + Na+ [extracellular] <=> L-Glutamate [cytosol] + Na+ [cytosol] | several | - | 60520_._4_._peg_._1545 | -
rxn05500_c: L-arabinose transport via proton symport | H+ [extracellular] + L-Arabinose [extracellular] <=> H+ [cytosol] + L-Arabinose [cytosol] | several | - | 60520_._4_._peg_._1063 | -
rxn05539_c: oligopeptide-transporting ATPase | H2O [cytosol] + ATP [cytosol] + Cys-Gly [extracellular] => ADP [cytosol] + Phosphate [cytosol] + H+ [cytosol] + Cys-Gly [cytosol] | several | 3.6.3.23, 3.A.1.5.- | (60520_._4_._peg_._1313 or 60520_._4_._peg_._709) or (60520_._4_._peg_._1311 or 60520_._4_._peg_._711) or (60520_._4_._peg_._1314 or 60520_._4_._peg_._710) or (60520_._4_._peg_._1310 or 60520_._4_._peg_._278 or 60520_._4_._peg_._279 or 60520_._4_._peg_._371 or 60520_._4_._peg_._432 or 60520_._4_._peg_._451 or 60520_._4_._peg_._713 or 60520_._4_._peg_._986) | -
rxn05571_c: D-gluconate transport via proton symport, reversible | H+ [extracellular] + GLCN [extracellular] <=> H+ [cytosol] + GLCN [cytosol] | several | - | 60520_._4_._peg_._724 | -
rxn05466_c: Ammonia transport via diffusion | NH3 [extracellular] <=> NH3 [cytosol] | several | - | 60520_._4_._peg_._838 | -
rxn05555_c: iron (II) transport via ABC system | H2O [cytosol] + ATP [cytosol] + Fe2+ [extracellular] => ADP [cytosol] + Phosphate [cytosol] + H+ [cytosol] + Fe2+ [cytosol] | several | - | 60520_._4_._peg_._1527 or 60520_._4_._peg_._1528 | -
rxn05535_c: oligopeptide-transporting ATPase | H2O [cytosol] + ATP [cytosol] + Gly-Met [extracellular] => ADP [cytosol] + Phosphate [cytosol] + H+ [cytosol] + Gly-Met [cytosol] | several | 3.6.3.23, 3.A.1.5.- | (60520_._4_._peg_._1313 or 60520_._4_._peg_._709) or (60520_._4_._peg_._1311 or 60520_._4_._peg_._711) or (60520_._4_._peg_._1314 or 60520_._4_._peg_._710) or (60520_._4_._peg_._1310 or 60520_._4_._peg_._278 or 60520_._4_._peg_._279 or 60520_._4_._peg_._371 or 60520_._4_._peg_._432 or 60520_._4_._peg_._451 or 60520_._4_._peg_._713 or 60520_._4_._peg_._986) | -
rxn05219_c: nonpolar-amino-acid-transporting ATPase | H2O [cytosol] + ATP [cytosol] + L-Methionine [extracellular] => ADP [cytosol] + Phosphate [cytosol] + L-Methionine [cytosol] + H+ [cytosol] | several | 3.6.3.22 | 60520_._4_._peg_._1157 and 60520_._4_._peg_._1158 | -
rxn05150_c: zinc transport via ABC system | H2O [cytosol] + ATP [cytosol] + Zn2+ [extracellular] => ADP [cytosol] + Phosphate [cytosol] + Zn2+ [cytosol] + H+ [cytosol] | several | 3.A.1.15.-, 7.2.2.s | 60520_._4_._peg_._934 | -
rxn05533_c: oligopeptide-transporting ATPase | H2O [cytosol] + ATP [cytosol] + ala-L-asp-L [extracellular] => ADP [cytosol] + Phosphate [cytosol] + H+ [cytosol] + ala-L-asp-L [cytosol] | several | 3.6.3.23, 3.A.1.5.- | (60520_._4_._peg_._1313 or 60520_._4_._peg_._709) or (60520_._4_._peg_._1311 or 60520_._4_._peg_._711) or (60520_._4_._peg_._1314 or 60520_._4_._peg_._710) or (60520_._4_._peg_._1310 or 60520_._4_._peg_._278 or 60520_._4_._peg_._279 or 60520_._4_._peg_._371 or 60520_._4_._peg_._432 or 60520_._4_._peg_._451 or 60520_._4_._peg_._713 or 60520_._4_._peg_._986) | -
rxn05612_c: melibiose transport in via symport | H+ [extracellular] + Melibiose [extracellular] <=> H+ [cytosol] + Melibiose [cytosol] | several | - | 60520_._4_._peg_._1522 | -
rxn12850_c: Gly-Phe ABC transporters | H2O [cytosol] + ATP [cytosol] + Gly-Phe [extracellular] => ADP [cytosol] + Phosphate [cytosol] + H+ [cytosol] + Gly-Phe [cytosol] | several | 3.A.1.5.- | (60520_._4_._peg_._1313 or 60520_._4_._peg_._709) or (60520_._4_._peg_._1311 or 60520_._4_._peg_._711) or (60520_._4_._peg_._1314 or 60520_._4_._peg_._710) or (60520_._4_._peg_._1310 or 60520_._4_._peg_._278 or 60520_._4_._peg_._279 or 60520_._4_._peg_._371 or 60520_._4_._peg_._432 or 60520_._4_._peg_._451 or 60520_._4_._peg_._713 or 60520_._4_._peg_._986) | -
rxn05649_c: D-serine transport via proton symport | H+ [extracellular] + D-Serine [extracellular] <=> H+ [cytosol] + D-Serine [cytosol] | several | 2.A.3.1.- | 60520_._4_._peg_._1102 | -
rxn05307_c: SERt2 | L-Serine [extracellular] + H+ [extracellular] <=> L-Serine [cytosol] + H+ [cytosol] | several | 2.A.42.-.- | 60520_._4_._peg_._1102 or 60520_._4_._peg_._955 | -
rxn05671_c: D-xylose transport in via proton symport | H+ [extracellular] + Xylose [extracellular] <=> H+ [cytosol] + Xylose [cytosol] | several | - | 60520_._4_._peg_._1063 or 60520_._4_._peg_._822 | -
rxn05188_c: ferrichrome transport via ABC system | H2O [cytosol] + ATP [cytosol] + Ferrichrome [extracellular] => ADP [cytosol] + Phosphate [cytosol] + H+ [cytosol] + Ferrichrome [cytosol] | several | - | 60520_._4_._peg_._12 | -
rxn05183_c: D-methionine transport via ABC system | H2O [cytosol] + ATP [cytosol] + D-Methionine [extracellular] => ADP [cytosol] + Phosphate [cytosol] + H+ [cytosol] + D-Methionine [cytosol] | several | 7.4.2.j | 60520_._4_._peg_._1157 and 60520_._4_._peg_._1158 | -
rxn05193_c: Butyro-betaine ABC transport | H2O [cytosol] + ATP [cytosol] + Butyro-betaine [extracellular] => ADP [cytosol] + Phosphate [cytosol] + H+ [cytosol] + Butyro-betaine [cytosol] | several | - | 60520_._4_._peg_._853 and 60520_._4_._peg_._853 and 60520_._4_._peg_._854 | -
rxn12848_c: Gly-Cys ABC transporters | H2O [cytosol] + ATP [cytosol] + Gly-Cys [extracellular] => ADP [cytosol] + Phosphate [cytosol] + H+ [cytosol] + Gly-Cys [cytosol] | several | 3.A.1.5.- | (60520_._4_._peg_._1313 or 60520_._4_._peg_._709) or (60520_._4_._peg_._1311 or 60520_._4_._peg_._711) or (60520_._4_._peg_._1314 or 60520_._4_._peg_._710) or (60520_._4_._peg_._1310 or 60520_._4_._peg_._278 or 60520_._4_._peg_._279 or 60520_._4_._peg_._371 or 60520_._4_._peg_._432 or 60520_._4_._peg_._451 or 60520_._4_._peg_._713 or 60520_._4_._peg_._986) | -
rxn05547_c: oligopeptide-transporting ATPase | H2O [cytosol] + ATP [cytosol] + Gly-Gln [extracellular] => ADP [cytosol] + Phosphate [cytosol] + H+ [cytosol] + Gly-Gln [cytosol] | several | 3.6.3.23, 3.A.1.5.- | (60520_._4_._peg_._1313 or 60520_._4_._peg_._709) or (60520_._4_._peg_._1311 or 60520_._4_._peg_._711) or (60520_._4_._peg_._1314 or 60520_._4_._peg_._710) or (60520_._4_._peg_._1310 or 60520_._4_._peg_._278 or 60520_._4_._peg_._279 or 60520_._4_._peg_._371 or 60520_._4_._peg_._432 or 60520_._4_._peg_._451 or 60520_._4_._peg_._713 or 60520_._4_._peg_._986) | -
rxn05494_c: D-alanine transport via proton symport | H+ [extracellular] + D-Alanine [extracellular] <=> H+ [cytosol] + D-Alanine [cytosol] | several | 2.A.3.1.- | 60520_._4_._peg_._1102 or 60520_._4_._peg_._1102 | -
rxn05566_c: D-galactose transport in via proton symport | H+ [extracellular] + Galactose [extracellular] <=> H+ [cytosol] + Galactose [cytosol] | several | - | 60520_._4_._peg_._1063 | -
rxn05207_c: Na+/malate symporter | L-Malate [extracellular] + Na+ [extracellular] <=> L-Malate [cytosol] + Na+ [cytosol] | several | - | 60520_._4_._peg_._403 | -
rxn05605_c: Maltose permease MAL31 | H+ [extracellular] + L-Malate [extracellular] <=> H+ [cytosol] + L-Malate [cytosol] | several | 2.A.56.-.- | 60520_._4_._peg_._403 | -
rxn05602_c: L-lactate reversible transport via proton symport | H+ [extracellular] + L-Lactate [extracellular] <=> H+ [cytosol] + L-Lactate [cytosol] | several | - | 60520_._4_._peg_._205 | -
rxn05181_c: Glycine betaine transport via ABC system | H2O [cytosol] + ATP [cytosol] + BET [extracellular] => ADP [cytosol] + Phosphate [cytosol] + H+ [cytosol] + BET [cytosol] | several | 3.A.1.12.- | (60520_._4_._peg_._853 and 60520_._4_._peg_._853 and 60520_._4_._peg_._854) or 60520_._4_._peg_._854 | -
rxn12851_c: Gly-Try ABC transporters | H2O [cytosol] + ATP [cytosol] + Gly-Tyr [extracellular] => ADP [cytosol] + Phosphate [cytosol] + H+ [cytosol] + Gly-Tyr [cytosol] | several | 3.A.1.5.- | (60520_._4_._peg_._1313 or 60520_._4_._peg_._709) or (60520_._4_._peg_._1311 or 60520_._4_._peg_._711) or (60520_._4_._peg_._1314 or 60520_._4_._peg_._710) or (60520_._4_._peg_._1310 or 60520_._4_._peg_._278 or 60520_._4_._peg_._279 or 60520_._4_._peg_._371 or 60520_._4_._peg_._432 or 60520_._4_._peg_._451 or 60520_._4_._peg_._713 or 60520_._4_._peg_._986) | -
rxn05195_c: ATP phosphohydrolase (ferric-ion-transporting) | H2O [cytosol] + ATP [cytosol] + fe3 [extracellular] => ADP [cytosol] + Phosphate [cytosol] + H+ [cytosol] + fe3 [cytosol] | several | 3.6.3.30, 7.2.2.e | - | -
rxn05209_c: Proton sodium antiport | H+ [cytosol] + Na+ [extracellular] <=> H+ [extracellular] + Na+ [cytosol] | several | - | 60520_._4_._peg_._1070 or 60520_._4_._peg_._1552 or 60520_._4_._peg_._878 | -
rxn05618_c: manganese transport in via proton symport | Mn2+ [extracellular] + H+ [extracellular] => Mn2+ [cytosol] + H+ [cytosol] | several | 2.A.55.-.- | 60520_._4_._peg_._1699 | -
rxn10474_c: cobalt transport in/out via permease (no H+) | Co2+ [cytosol] <=> Co2+ [extracellular] | several | - | 60520_._4_._peg_._179 | -
rxn05504_c: arsenobetaine transport in via ABC system | H2O [cytosol] + ATP [cytosol] + ARSENOBETAINE [extracellular] => ADP [cytosol] + Phosphate [cytosol] + H+ [cytosol] + ARSENOBETAINE [cytosol] | several | - | 60520_._4_._peg_._853 and 60520_._4_._peg_._853 and 60520_._4_._peg_._854 | -
rxn05613_c: L-methionine S-oxide transport via ABC system | H2O [cytosol] + ATP [cytosol] + L-Methionine S-oxide [extracellular] => ADP [cytosol] + Phosphate [cytosol] + H+ [cytosol] + L-Methionine S-oxide [cytosol] | several | - | 60520_._4_._peg_._1157 and 60520_._4_._peg_._1158 | -
rxn05493_c: Transport of a-ketoglutarate, extracellular | 2-Oxoglutarate [extracellular] + H+ [extracellular] <=> 2-Oxoglutarate [cytosol] + H+ [cytosol] | several | 2.A.1.6.- | 60520_._4_._peg_._403 | -
rxn10343_c: Mercury (Hg+2) ABC transporter | H2O [cytosol] + ATP [cytosol] + Hg2+ [cytosol] => ADP [cytosol] + Phosphate [cytosol] + H+ [cytosol] + Hg2+ [extracellular] | several | - | 60520_._4_._peg_._1456 or 60520_._4_._peg_._56 | -
rxn05544_c: oligopeptide-transporting ATPase | H2O [cytosol] + ATP [cytosol] + Ala-Leu [extracellular] => ADP [cytosol] + Phosphate [cytosol] + H+ [cytosol] + Ala-Leu [cytosol] | several | 3.6.3.23, 3.A.1.5.- | (60520_._4_._peg_._1313 or 60520_._4_._peg_._709) or (60520_._4_._peg_._1311 or 60520_._4_._peg_._711) or (60520_._4_._peg_._1314 or 60520_._4_._peg_._710) or (60520_._4_._peg_._1310 or 60520_._4_._peg_._278 or 60520_._4_._peg_._279 or 60520_._4_._peg_._371 or 60520_._4_._peg_._432 or 60520_._4_._peg_._451 or 60520_._4_._peg_._713 or 60520_._4_._peg_._986) | -
rxn05537_c: oligopeptide-transporting ATPase | H2O [cytosol] + ATP [cytosol] + gly-asp-L [extracellular] => ADP [cytosol] + Phosphate [cytosol] + H+ [cytosol] + gly-asp-L [cytosol] | several | 3.6.3.23 | (60520_._4_._peg_._1313 or 60520_._4_._peg_._709) or (60520_._4_._peg_._1311 or 60520_._4_._peg_._711) or (60520_._4_._peg_._1314 or 60520_._4_._peg_._710) or (60520_._4_._peg_._1310 or 60520_._4_._peg_._278 or 60520_._4_._peg_._279 or 60520_._4_._peg_._371 or 60520_._4_._peg_._432 or 60520_._4_._peg_._451 or 60520_._4_._peg_._713 or 60520_._4_._peg_._986) | -
rxn05160_c: monosaccharide-transporting ATPase | H2O [cytosol] + ATP [cytosol] + D-Ribose [extracellular] => ADP [cytosol] + Phosphate [cytosol] + H+ [cytosol] + D-Ribose [cytosol] | several | 3.6.3.17 | 60520_._4_._peg_._474 | -
rxn05192_c: Crotono-betaine ABC transport | H2O [cytosol] + ATP [cytosol] + crotonobetaine [extracellular] => ADP [cytosol] + Phosphate [cytosol] + H+ [cytosol] + crotonobetaine [cytosol] | several | - | 60520_._4_._peg_._853 and 60520_._4_._peg_._853 and 60520_._4_._peg_._854 | -
rxn05538_c: Dipeptide transport via ABC system (gly-pro-L) | H2O [cytosol] + ATP [cytosol] + gly-pro-L [extracellular] => ADP [cytosol] + Phosphate [cytosol] + H+ [cytosol] + gly-pro-L [cytosol] | several | 3.A.1.5.- | (60520_._4_._peg_._1313 or 60520_._4_._peg_._709) or (60520_._4_._peg_._1311 or 60520_._4_._peg_._711) or (60520_._4_._peg_._1314 or 60520_._4_._peg_._710) or (60520_._4_._peg_._1310 or 60520_._4_._peg_._278 or 60520_._4_._peg_._279 or 60520_._4_._peg_._371 or 60520_._4_._peg_._432 or 60520_._4_._peg_._451 or 60520_._4_._peg_._713 or 60520_._4_._peg_._986) | -
rxn12849_c: Gly-Leu ABC transporters | H2O [cytosol] + ATP [cytosol] + Gly-Leu [extracellular] => ADP [cytosol] + Phosphate [cytosol] + H+ [cytosol] + Gly-Leu [cytosol] | several | 3.A.1.5.- | (60520_._4_._peg_._1313 or 60520_._4_._peg_._709) or (60520_._4_._peg_._1311 or 60520_._4_._peg_._711) or (60520_._4_._peg_._1314 or 60520_._4_._peg_._710) or (60520_._4_._peg_._1310 or 60520_._4_._peg_._278 or 60520_._4_._peg_._279 or 60520_._4_._peg_._371 or 60520_._4_._peg_._432 or 60520_._4_._peg_._451 or 60520_._4_._peg_._713 or 60520_._4_._peg_._986) | -
rxn05223_c: Biotin ABC transporter | H2O [cytosol] + ATP [cytosol] + BIOT [extracellular] => ADP [cytosol] + Phosphate [cytosol] + H+ [cytosol] + BIOT [cytosol] | several | - | 60520_._4_._peg_._827 | -
rxn05468_c: O2 transport via diffusion | O2 [extracellular] <=> O2 [cytosol] | several | - | - | -
rxn05534_c: Dipeptide transport via ABC system (gly-glu) | H2O [cytosol] + ATP [cytosol] + gly-glu-L [extracellular] => ADP [cytosol] + Phosphate [cytosol] + H+ [cytosol] + gly-glu-L [cytosol] | several | - | (60520_._4_._peg_._1313 or 60520_._4_._peg_._709) or (60520_._4_._peg_._1311 or 60520_._4_._peg_._711) or (60520_._4_._peg_._1314 or 60520_._4_._peg_._710) or (60520_._4_._peg_._1310 or 60520_._4_._peg_._278 or 60520_._4_._peg_._279 or 60520_._4_._peg_._371 or 60520_._4_._peg_._432 or 60520_._4_._peg_._451 or 60520_._4_._peg_._713 or 60520_._4_._peg_._986) | -
rxn05540_c: oligopeptide-transporting ATPase | H2O [cytosol] + ATP [cytosol] + Ala-Gln [extracellular] => ADP [cytosol] + Phosphate [cytosol] + H+ [cytosol] + Ala-Gln [cytosol] | several | 3.6.3.23, 3.A.1.5.- | (60520_._4_._peg_._1313 or 60520_._4_._peg_._709) or (60520_._4_._peg_._1311 or 60520_._4_._peg_._711) or (60520_._4_._peg_._1314 or 60520_._4_._peg_._710) or (60520_._4_._peg_._1310 or 60520_._4_._peg_._278 or 60520_._4_._peg_._279 or 60520_._4_._peg_._371 or 60520_._4_._peg_._432 or 60520_._4_._peg_._451 or 60520_._4_._peg_._713 or 60520_._4_._peg_._986) | -
rxn05536_c: Dipeptide transport via ABC system (met-ala) | H2O [cytosol] + ATP [cytosol] + met-L-ala-L [extracellular] => ADP [cytosol] + Phosphate [cytosol] + H+ [cytosol] + met-L-ala-L [cytosol] | several | 3.A.1.5.- | (60520_._4_._peg_._1313 or 60520_._4_._peg_._709) or (60520_._4_._peg_._1311 or 60520_._4_._peg_._711) or (60520_._4_._peg_._1314 or 60520_._4_._peg_._710) or (60520_._4_._peg_._1310 or 60520_._4_._peg_._278 or 60520_._4_._peg_._279 or 60520_._4_._peg_._371 or 60520_._4_._peg_._432 or 60520_._4_._peg_._451 or 60520_._4_._peg_._713 or 60520_._4_._peg_._986) | -
rxn05546_c: Dipeptide transport via ABC system (gly-asn) | H2O [cytosol] + ATP [cytosol] + gly-asn-L [extracellular] => ADP [cytosol] + Phosphate [cytosol] + H+ [cytosol] + gly-asn-L [cytosol] | several | 3.A.1.5.- | (60520_._4_._peg_._1313 or 60520_._4_._peg_._709) or (60520_._4_._peg_._1311 or 60520_._4_._peg_._711) or (60520_._4_._peg_._1314 or 60520_._4_._peg_._710) or (60520_._4_._peg_._1310 or 60520_._4_._peg_._278 or 60520_._4_._peg_._279 or 60520_._4_._peg_._371 or 60520_._4_._peg_._432 or 60520_._4_._peg_._451 or 60520_._4_._peg_._713 or 60520_._4_._peg_._986) | -
rxn05543_c: oligopeptide-transporting ATPase | H2O [cytosol] + ATP [cytosol] + Ala-His [extracellular] => ADP [cytosol] + Phosphate [cytosol] + H+ [cytosol] + Ala-His [cytosol] | several | 3.6.3.23, 3.A.1.5.- | (60520_._4_._peg_._1313 or 60520_._4_._peg_._709) or (60520_._4_._peg_._1311 or 60520_._4_._peg_._711) or (60520_._4_._peg_._1314 or 60520_._4_._peg_._710) or (60520_._4_._peg_._1310 or 60520_._4_._peg_._278 or 60520_._4_._peg_._279 or 60520_._4_._peg_._371 or 60520_._4_._peg_._432 or 60520_._4_._peg_._451 or 60520_._4_._peg_._713 or 60520_._4_._peg_._986) | -
rxn05177_c: thiamine transport via ABC system | H2O [cytosol] + ATP [cytosol] + Thiamin [extracellular] => ADP [cytosol] + Phosphate [cytosol] + H+ [cytosol] + Thiamin [cytosol] | several | 7.6.2.p | 60520_._4_._peg_._263 and 60520_._4_._peg_._264 | -
rxn05593_c: Myo-inositol transporter 1 | H+ [extracellular] + L-Inositol [extracellular] <=> H+ [cytosol] + L-Inositol [cytosol] | several | - | 60520_._4_._peg_._1471 | -
rxn05467_c: CO2 transporter via diffusion | CO2 [extracellular] <=> CO2 [cytosol] | several | - | - | -
rxn05179_c: nonpolar-amino-acid-transporting ATPase | H2O [cytosol] + ATP [cytosol] + L-Isoleucine [extracellular] => ADP [cytosol] + Phosphate [cytosol] + H+ [cytosol] + L-Isoleucine [cytosol] | several | 3.6.3.22 | - | -
rxn05514_c: calcium transport in/out via proton antiporter | Ca2+ [extracellular] + H+ [cytosol] => Ca2+ [cytosol] + H+ [extracellular] | several | 2.A.19.-.- | - | -
rxn09686_c: dTTP reversible uniport | TTP [extracellular] => TTP [cytosol] | several | - | - | -
rxn12647_c: Dinucleoside transport (dATP) | dATP [extracellular] => dATP [cytosol] | several | - | - | -
rxn12664_c: Menaquinone transport | Menaquinone 7 [extracellular] => Menaquinone 7 [cytosol] | several | - | - | -
rxn05151_c: ATP phosphohydrolase (polar-amino-acid-importing) | H2O [cytosol] + ATP [cytosol] + L-Lysine [extracellular] => ADP [cytosol] + Phosphate [cytosol] + L-Lysine [cytosol] + H+ [cytosol] | several | 3.6.3.21 | - | -
rxn05255_c: folate transport via proton simport | H+ [extracellular] + Folate [extracellular] => H+ [cytosol] + Folate [cytosol] | several | - | - | -
rxn10131_c: arginine/ornithine antiporter | L-Arginine [extracellular] + Ornithine [cytosol] => L-Arginine [cytosol] + Ornithine [extracellular] | several | - | - | -
rxn10124_c: NADH dehydrogenase (demethylmenaquinone-8 & 2.8 protons) | NAD [cytosol] + 2.8 H+ [extracellular] + 2-Demethylmenaquinol 8 [cytosol] => NADH [cytosol] + 3.8 H+ [cytosol] + 2-Demethylmenaquinone 8 [cytosol] | several | 1.6.5.3 | - | -
rxn13360_c: NADP transporter | NADP [extracellular] => NADP [cytosol] | several | - | - | -
rxn05154_c: ATP phosphohydrolase (polar-amino-acid-importing) | H2O [cytosol] + ATP [cytosol] + L-Arginine [extracellular] => ADP [cytosol] + Phosphate [cytosol] + L-Arginine [cytosol] + H+ [cytosol] | several | 3.6.3.21, 3.A.1.3.- | - | -
rxn10161_c: Octadecanoate transport via proton symport | H+ [extracellular] + ocdca [extracellular] => H+ [cytosol] + ocdca [cytosol] | several | - | - | -
rxn10832_c: CoA transporter | CoA [extracellular] => CoA [cytosol] | several | - | - | -
rxn05168_c: nonpolar-amino-acid-transporting ATPase | H2O [cytosol] + ATP [cytosol] + L-Valine [extracellular] => ADP [cytosol] + Phosphate [cytosol] + H+ [cytosol] + L-Valine [cytosol] | several | 3.6.3.22 | - | -
rxn05645_c: riboflavin transport in via proton symport | H+ [extracellular] + Riboflavin [extracellular] => H+ [cytosol] + Riboflavin [cytosol] | several | - | - | -
rxn12648_c: Dinucleoside transport (dGTP) | dGTP [extracellular] => dGTP [cytosol] | several | - | - | -
rxn05148_c: Heme transport via ABC system | H2O [cytosol] + ATP [cytosol] + Heme [extracellular] => ADP [cytosol] + Phosphate [cytosol] + Heme [cytosol] + H+ [cytosol] | several | - | - | -
rxn10473_c: chlorideion transport out via diffusion | Cl- [extracellular] => Cl- [cytosol] | several | - | - | -
rxn12663_c: Nucleoside transport (GTP) | GTP [extracellular] => GTP [cytosol] | several | - | - | -
rxn10145_c: M-diaminopimelic acid ABC transport | H2O [cytosol] + ATP [cytosol] + meso-2,6-Diaminopimelate [extracellular] => ADP [cytosol] + Phosphate [cytosol] + H+ [cytosol] + meso-2,6-Diaminopimelate [cytosol] | several | 7.4.2.- | - | -
rxn05635_c: diphosphate transport in via ABC system | H2O [cytosol] + ATP [cytosol] + PPi [extracellular] => ADP [cytosol] + Phosphate [cytosol] + PPi [cytosol] + H+ [cytosol] | several | - | - | -
rxn05175_c: spermidine transport via ABC system | H2O [cytosol] + ATP [cytosol] + Spermidine [extracellular] => ADP [cytosol] + Phosphate [cytosol] + H+ [cytosol] + Spermidine [cytosol] | several | 3.6.3.31 | - | -
rxn05663_c: L-tryptophan transport in via proton symport | L-Tryptophan [extracellular] + H+ [extracellular] => L-Tryptophan [cytosol] + H+ [cytosol] | several | 2.A.3.1.- | - | -
rxn05525_c: CMP transport in/out via proton symport | CMP [extracellular] + H+ [extracellular] => CMP [cytosol] + H+ [cytosol] | several | - | - | -
rxn05596_c: potassium transport out via proton antiport | H+ [cytosol] + K+ [extracellular] => H+ [extracellular] + K+ [cytosol] | several | 2.A.37.-.- | - | -
rxn05651_c: sulfate transport in via proton symport | Sulfate [extracellular] + H+ [extracellular] => Sulfate [cytosol] + H+ [cytosol] | several | 2.A.53.-.- | - | -
rxn10481_c: Copper transport via ABC system | H2O [cytosol] + ATP [cytosol] + Cu2+ [extracellular] => ADP [cytosol] + Phosphate [cytosol] + Cu2+ [cytosol] + H+ [cytosol] | several | - | 60520_._4_._peg_._1456 or 60520_._4_._peg_._56 | -
rxn05528_c: Copper-transporting ATPase | H2O [cytosol] + ATP [cytosol] + Cu2+ [cytosol] => ADP [cytosol] + Phosphate [cytosol] + Cu2+ [extracellular] + H+ [cytosol] | several | 3.6.3.-, 3.6.3.4, 3.A.3.-.- | 60520_._4_._peg_._1456 or 60520_._4_._peg_._56 | -
rxn10571_c: Mg2+-importing ATPase | H2O [cytosol] + ATP [cytosol] + Mg [extracellular] => ADP [cytosol] + Phosphate [cytosol] + H+ [cytosol] + Mg [cytosol] | several | 3.6.3.2, 7.2.2.m | - | -
rxn05616_c: magnesium transport in/out via permease (no H+) | Mg [cytosol] <=> Mg [extracellular] | several | 1.A.35.-.- | 60520_._4_._peg_._179 | -

Genes: 60520_._4_._peg_._1157, 60520_._4_._peg_._1158, 60520_._4_._peg_._1456, 60520_._4_._peg_._56, 60520_._4_._peg_._1102, 60520_._4_._peg_._1313, 60520_._4_._peg_._709, 60520_._4_._peg_._1311, 60520_._4_._peg_._711, 60520_._4_._peg_._1314, 60520_._4_._peg_._710, 60520_._4_._peg_._1310, 60520_._4_._peg_._278, 60520_._4_._peg_._279, 60520_._4_._peg_._371, 60520_._4_._peg_._432, 60520_._4_._peg_._451, 60520_._4_._peg_._713, 60520_._4_._peg_._986, 60520_._4_._peg_._1031, 60520_._4_._peg_._1035, 60520_._4_._peg_._1473, 60520_._4_._peg_._703, 60520_._4_._peg_._85, 60520_._4_._peg_._1545, 60520_._4_._peg_._1063, 60520_._4_._peg_._250, 60520_._4_._peg_._252, 60520_._4_._peg_._724, 60520_._4_._peg_._838, 60520_._4_._peg_._1527, 60520_._4_._peg_._1528, 60520_._4_._peg_._934, 60520_._4_._peg_._291, 60520_._4_._peg_._615, 60520_._4_._peg_._1522, 60520_._4_._peg_._1052, 60520_._4_._peg_._1053, 60520_._4_._peg_._955, 60520_._4_._peg_._822, 60520_._4_._peg_._12, 60520_._4_._peg_._1679, 60520_._4_._peg_._853, 60520_._4_._peg_._854, 60520_._4_._peg_._478, 60520_._4_._peg_._480, 60520_._4_._peg_._403, 60520_._4_._peg_._205, 60520_._4_._peg_._1070, 60520_._4_._peg_._1552, 60520_._4_._peg_._878, 60520_._4_._peg_._1699, 60520_._4_._peg_._179, 60520_._4_._peg_._634, 60520_._4_._peg_._474, 60520_._4_._peg_._827, 60520_._4_._peg_._263, 60520_._4_._peg_._264, 60520_._4_._peg_._1026, 60520_._4_._peg_._1714, 60520_._4_._peg_._542, 60520_._4_._peg_._818, 60520_._4_._peg_._909, 60520_._4_._peg_._912, 60520_._4_._peg_._1713, 60520_._4_._peg_._1471